One subsystem of Recon2.v04 (opencobra/cobratoolbox), a genome-scale metabolic model of Homo sapiens: 177 reactions and 118 genes.

reaction | equation | compartment | EC | gene rule | PMID
adenylate kinase | ATP + AMP <=> 2 ADP | cytosol | 2.7.4.3 | (AK7) or (AK1) or (AK5) or (AK5) or (AK2) | -
adenylate kinase, mitochondrial | ATP + AMP <=> 2 ADP | mitochondrion | 2.7.4.3 | (AK4) or (AK4) or (AK2) or (AK2) or (AK2) or (AK4) | 11485571, 195572, 8843353, 9434148
adentylate kinase (GTP) | AMP + GTP <=> ADP + GDP | cytosol | 2.7.4.10, 2.7.4.4 | (AK5) or (AK5) | 9434148
adentylate kinase (GTP) | AMP + GTP <=> ADP + GDP | mitochondrion | 2.7.4.10, 2.7.4.4 | AK3 | 11485571
adenylate cyclase | ATP => Diphosphate + 3',5'-cyclic AMP(1-) | cytosol | 4.6.1.1 | (ADCY6) or (ADCY10) or (ADCY3) or (ADCY6) or (ADCY8) or (ADCY2) or (ADCY7) or (ADCY1) or (ADCY4) or (ADCY9) or (ADCY5) | 10481931, 11299302, 11423534, 11840511, 12503609, 12609998, 12623444, 1427768, 14996950, 15547246, 7860067, 7959689, 8076676
3',5'-cyclic-nucleotide phosphodiesterase | Water + 3',5'-cyclic AMP(1-) => proton + AMP | cytosol | 3.1.4.17 | (PDE3A) or (PDE4B) or (PDE8A) or (PDE1B) or (PDE7A) or (PDE4C) or (PDE7A) or (PDE1C) or (PDE4D) or (PDE1A) or (PDE3B) or (PDE8A) or (PDE10A) or (PDE8A) or (PDE3B) or (PDE4A) or (PDE2A) or (PDE1A) or (PDE8A) or (PDE8A) or (PDE7B) or (PDE11A) or (PDE8B) | 10725373, 10872825, 10906126, 10952971, 11050148, 11114167, 12038792, 12135876, 12154085, 12388353, 12681444, 12764607, 14604994, 15147193, 15272012, 15480303, 8884271, 9210593, 9419816
adenosine kinase, mitochondrial | ATP + Adenosine => proton + ADP + AMP | mitochondrion | 2.7.1.20 | - | -
ADPglucose diphosphatase | Water + ADP alpha-D-glucoside(2-) => 2 proton + AMP + D-Glucose 1-phosphate | cytosol | 3.6.1.21 | NUDT5 | 10567213, 10722730, 12717453
ADPmannose diphosphatase | Water + ADPmannose => 2 proton + AMP + D-Mannose 1-phosphate | cytosol | 3.6.1.21 | NUDT5 | 10567213, 10722730, 12717453
ADPribose diphosphatase | Water + ADPribose => 2 proton + AMP + alpha-D-Ribose 5-phosphate | cytosol | 3.6.1.13 | NUDT5 | 10567213, 10722730, 12717453
ADPribose diphosphatase (mitochondrial) | Water + ADPribose => 2 proton + AMP + alpha-D-Ribose 5-phosphate | mitochondrion | 3.6.1.13 | (NUDT9) or (NUDT9) or (NUDT9) | 12427752, 12948489, 15347676
Adenosine monophosphate deaminase | Water + proton + AMP => Ammonium + IMP | cytosol | 3.5.4.6 | (AMPD2) or (AMPD1) or (AMPD2) or (AMPD3) or (AMPD2) | 1400401, 2345176
adenylosuccinate synthase | L-aspartate(1-) + GTP + IMP => 2 proton + hydrogenphosphate + GDP + N6-(1,2-Dicarboxyethyl)-AMP | cytosol | 6.3.4.4 | (ADSS2) or (ADSS1) or (ADSS1) | 1592113
adenylosuccinate lyase | N6-(1,2-Dicarboxyethyl)-AMP => AMP + Fumarate | cytosol | 4.3.2.2 | (ADSL) or (ADSL) | 1302001, 2004782
IMP dehydrogenase | Water + Nicotinamide adenine dinucleotide + IMP => proton + Nicotinamide adenine dinucleotide - reduced + Xanthosine 5'-phosphate | cytosol | 1.1.1.205 | (IMPDH1) or (IMPDH2) or (IMPDH1) | 16464785
GMP synthase | Water + ATP + L-glutamine + Xanthosine 5'-phosphate => 2 proton + L-glutamate(1-) + AMP + Diphosphate + GMP | cytosol | 6.3.5.2 | GMPS | -
guanylate kinase (GMP:ATP) | ATP + GMP <=> ADP + GDP | cytosol | 2.7.4.8 | GUK1 | -
GMP reductase | 2 proton + Nicotinamide adenine dinucleotide phosphate - reduced + GMP => Ammonium + Nicotinamide adenine dinucleotide phosphate + IMP | cytosol | 1.7.1.7 | (GMPR) or (GMPR2) or (GMPR2) or (GMPR2) | 12009299, 8188226
5'-nucleotidase (GMP) | Water + GMP => hydrogenphosphate + Guanosine | cytosol | 3.1.3.5 | (NT5C2) or (NT5C1A) or (NT5C3A) or (NT5E) or (NT5C1B) | 8450671
Guanosine aminohydrolase EC:3.5.4.15 | Water + proton + Guanosine <=> Ammonium + xanthosine | cytosol | 3.5.4.15 | - | 10348987, 14725335
purine-nucleoside phosphorylase (Xanthosine) | hydrogenphosphate + xanthosine <=> Xanthine + alpha-D-Ribose 1-phosphate | cytosol | 3.4.2.1 | PNP | 6087295, 9305963
purine-nucleoside phosphorylase (Adenosine) | hydrogenphosphate + Adenosine <=> Adenine + alpha-D-Ribose 1-phosphate | cytosol | 3.4.2.1 | PNP | 6087295, 9305963
Xanthine:NAD+ oxidoreductase Purine metabolism EC:1.17.1.4 | Water + Nicotinamide adenine dinucleotide + Hypoxanthine <=> proton + Nicotinamide adenine dinucleotide - reduced + Xanthine | cytosol | 1.17.1.4 | XDH | 2713424, 8248161
5'-nucleotidase (XMP) | Water + Xanthosine 5'-phosphate => hydrogenphosphate + xanthosine | cytosol | 3.1.3.5 | (NT5C2) or (NT5C) or (NT5C1B) or (NT5C1B) or (NT5C1A) or (NT5C3A) or (NT5E) | 15699053
Ap4A hydrolase, asymmetrically | Water + P(1),P(4)-bis(5'-adenosyl) tetraphosphate(4-) => ATP + 2 proton + AMP | cytosol | 3.6.1.17 | (NUDT2) or (NUDT2) or (NUDT2) | 7767787, 9479504
ATP diphosphohydrolase | 2 Water + ATP => 2 proton + AMP + 2 hydrogenphosphate | extracellular space | 3.6.1.5 | (ENTPD2) or (ENTPD2) or (ENTPD1) or (ENTPD3) or (ENTPD6) or (ENTPD5) | 8955160, 9676430
ATP diphosphohydrolase | Water + ADP => proton + AMP + hydrogenphosphate | extracellular space | 3.6.1.5 | (ENTPD2) or (ENTPD2) or (ENTPD1) or (ENTPD3) or (ENTPD6) or (ENTPD5) or (ENTPD8) | 8955160, 9676430
3',5'-bisphosphate nucleotidase | Water + adenosine 3',5'-bismonophosphate(4-) => hydrogenphosphate + AMP | cytosol | 3.1.3.7 | BPNT1 | 10224133
ATPcytidine 5-phosphotransferase | ATP + Cytidine => ADP + proton + CMP | cytosol | 2.7.1.213, 2.7.1.48 | (UCK2) or (UCK1) | -
cytidine kinase (ATP), mitochondrial | ATP + Cytidine => proton + ADP + CMP | mitochondrion | 2.7.1.213, 2.7.1.48 | - | -
cytidine deaminase, nuclear | Water + Cytidine + proton => Ammonium + Uridine | nucleus | 3.5.4.5 | AICDA | 15087440
cytidylate kinase (CMP) | ATP + CMP <=> ADP + CDP | cytosol | 2.7.4.14, 2.7.4.25 | CMPK1 | -
cytidylate kinase (CMP,dGTP) | CMP + dGTP <=> CDP + dGDP | cytosol | 2.7.4.14 | CMPK1 | 10462544, 11912132
cytidylate kinase (CMP)(GTP) | GTP + CMP <=> GDP + CDP | cytosol | - | (AK5) or (AK5) | 10215863
cytidylate kinase (dCMP) | CTP + dCMP <=> CDP + dCDP | cytosol | 2.7.4.14 | CMPK1 | 10462544, 11912132
cytidylate kinase (CMP,CTP) | CMP + CTP <=> 2 CDP | cytosol | 2.7.4.14 | CMPK1 | 10462544, 11912132
cytidylate kinase (CMP,UTP) | CMP + UTP <=> UDP + CDP | cytosol | 2.7.4.14 | CMPK1 | 10462544, 11912132
cytidylate kinase (CMP,dATP) | dATP + CMP <=> dADP + CDP | cytosol | 2.7.4.14 | CMPK1 | 10462544, 11912132
cytidylate kinase (CMP,dCTP) | CMP + dCTP <=> CDP + dCDP | cytosol | 2.7.4.14 | CMPK1 | 10462544, 11912132
nucleoside-diphosphate kinase (ATP:CDP) | ATP + CDP <=> ADP + CTP | cytosol | 2.7.4.6 | (NME3) or (NME7) or (NME2 and NME1) or (NME7) or (NME6) or (NME2 and NME1) | -
UMP kinase (CTP) | CTP + UMP <=> UDP + CDP | cytosol | 2.7.4.14 | CMPK1 | 10462544, 11912132
ribonucleoside-diphosphate reductase (CDP) | CDP + Reduced thioredoxin => Water + dCDP + Oxidized thioredoxin | cytosol | 1.7.14.1 | (RRM1 and RRM2) or (RRM2B) | 14729598
cytidylate kinase (dCMP,dGTP) | dGTP + dCMP <=> dGDP + dCDP | cytosol | 2.7.4.14 | CMPK1 | 10462544, 11912132
cytidylate kinase (dCMP,dCTP) | dCMP + dCTP <=> 2 dCDP | cytosol | 2.7.4.14 | CMPK1 | 10462544, 11912132
cytidylate kinase (dCMP,dATP) | dATP + dCMP <=> dADP + dCDP | cytosol | 2.7.4.14 | CMPK1 | 10462544, 11912132
adenylate kinase (d form) | dAMP(2-) + dATP <=> 2 dADP | cytosol | 2.7.4.3 | (AK5) or (AK5) | 10215863
Nucleoside-diphosphate kinase (ATP:dADP) | ATP + dADP <=> ADP + dATP | cytosol | 2.7.4.6 | (NME3) or (NME2 and NME1) or (NME6) or (NME7) or (NME7) or (NME2 and NME1) | -
UMP kinase (dATP) | dATP + UMP <=> UDP + dADP | cytosol | 2.7.4.14 | CMPK1 | 10462544, 11912132
ATP:AMP phosphotransferase Purine metabolism EC:2.7.4.11 | ATP + dAMP(2-) <=> ADP + dADP | cytosol | 2.7.4.11 | AK2 or AK1 or AK7 or AK5 or AK4 or 100507855.1 | 11768308
2-Deoxyadenosine 5-diphosphate:oxidized-thioredoxin 2-oxidoreductase Purine metabolism EC:1.17.4.1 | Water + dATP + Oxidized thioredoxin => ATP + Reduced thioredoxin | cytosol | 1.17.4.1 | RRM2B and RRM1 and RRM2 | 6121703, 8074691
ribonucleoside-diphosphate reductase (ADP) | ADP + Reduced thioredoxin => Water + dADP + Oxidized thioredoxin | cytosol | 1.7.14.1 | (RRM1 and RRM2) or (RRM2B) | 14729598
thioredoxin reductase (NADPH) | proton + Nicotinamide adenine dinucleotide phosphate - reduced + Oxidized thioredoxin => Nicotinamide adenine dinucleotide phosphate + Reduced thioredoxin | cytosol | 1.8.1.9 | (TXNRD1) or (TXNRD1) or (TXNRD1) or (TXNRD1) | 8577704, 8999974
ribonucleoside-diphosphate reductase (GDP) | GDP + Reduced thioredoxin => Water + dGDP + Oxidized thioredoxin | cytosol | 1.7.14.1 | (RRM1 and RRM2) or (RRM2B) | 14729598
deoxyguanylate kinase (dGMP:ATP) | ATP + dGMP <=> ADP + dGDP | cytosol | 2.7.4.12, 2.7.4.13, 2.7.4.8 | GUK1 | -
Nucleoside-diphosphate kinase (ATP:dGDP) | ATP + dGDP <=> ADP + dGTP | cytosol | 2.7.4.6 | (NME3) or (NME2 and NME1) or (NME6) or (NME7) or (NME7) or (NME2 and NME1) | -
UMP kinase (dGTP) | dGTP + UMP <=> UDP + dGDP | cytosol | 2.7.4.14 | CMPK1 | 10462544, 11912132
2-Deoxyadenosine 5-diphosphate:oxidized-thioredoxin 2-oxidoreductase Purine metabolism EC:1.17.4.1 | Water + dGTP + Oxidized thioredoxin <=> GTP + Reduced thioredoxin | cytosol | 1.17.4.1 | RRM2B and RRM1 and RRM2 | 6121703, 8074691
ribonucleoside-diphosphate reductase (UDP) | UDP + Reduced thioredoxin => Water + dUDP + Oxidized thioredoxin | cytosol | 1.7.14.1 | (RRM1 and RRM2) or (RRM2B) | 14729598
nucleoside-diphosphatase (dUDP) | Water + dUDP => proton + hydrogenphosphate + dUMP | cytosol | 3.6.1.6 | DTYMK | -
thymidylate synthase | dUMP + 5,10-Methylenetetrahydrofolate => 7,8-Dihydrofolate + dTMP | cytosol | 2.1.1.45 | TYMS | 14967037, 2243092
dTMP kinase | ATP + dTMP => ADP + dTDP | cytosol | 2.7.4.12, 2.7.4.13, 2.7.4.9 | DTYMK | -
nucleoside-diphosphate kinase (ATP:dTDP) | ATP + dTDP <=> ADP + dTTP | cytosol | 2.7.4.6 | (NME3) or (NME2 and NME1) or (NME6) or (NME7) or (NME7) or (NME2 and NME1) | -
Nucleoside-diphosphate kinase (ATP:dUDP) | ATP + dUDP <=> ADP + dUTP | cytosol | 2.7.4.6 | (NME3) or (NME2 and NME1) or (NME6) or (NME7) or (NME7) or (NME2 and NME1) | -
2-Deoxyadenosine 5-diphosphate:oxidized-thioredoxin 2-oxidoreductase Purine metabolism EC:1.17.4.1 | Water + dUTP + Oxidized thioredoxin <=> UTP + Reduced thioredoxin | cytosol | 1.17.4.1 | RRM2B and RRM1 and RRM2 | 6121703, 8074691
2-Deoxyadenosine 5-diphosphate:oxidized-thioredoxin 2-oxidoreductase Purine metabolism EC:1.17.4.1 | Water + dCTP + Oxidized thioredoxin <=> CTP + Reduced thioredoxin | cytosol | 1.17.4.1 | RRM2B and RRM1 and RRM2 | 6121703, 8074691
CTP synthase (NH3) | Ammonium + ATP + UTP => ADP + 2 proton + hydrogenphosphate + CTP | cytosol | 6.3.4.2 | (CTPS1) or (CTPS2) | -
cytidylate kinase (dCMP,UTP) | UTP + dCMP <=> UDP + dCDP | cytosol | 2.7.4.14 | CMPK1 | 10462544, 11912132
cytidylate kinase (dCMP) | ATP + dCMP <=> ADP + dCDP | cytosol | 2.7.4.13, 2.7.4.14, 2.7.4.25 | CMPK1 | -
cytidylate kinase (dCMP)(GTP) | GTP + dCMP <=> GDP + dCDP | cytosol | - | (AK5) or (AK5) | 10215863
nucleoside-diphosphatase (dCDP) | Water + dCDP => proton + hydrogenphosphate + dCMP | cytosol | 3.6.1.6 | DCTPP1 | -
nucleoside-diphosphate kinase (ATP:dCDP) | ATP + dCDP <=> ADP + dCTP | cytosol | 2.7.4.6 | (NME3) or (NME2 and NME1) or (NME6) or (NME7) or (NME7) or (NME2 and NME1) | -
UMP kinase (dCTP) | dCTP + UMP <=> UDP + dCDP | cytosol | 2.7.4.14 | CMPK1 | 10462544, 11912132
nucleoside-diphosphate kinase (ATP:UDP) | ATP + UDP <=> ADP + UTP | cytosol | 2.7.4.6 | (NME3) or (NME7) or (NME2 and NME1) or (NME6) or (NME2 and NME1) or (NME7) | -
UMP kinase (UTP) | UTP + UMP <=> 2 UDP | cytosol | 2.7.4.14 | CMPK1 | 10462544, 11912132
dUTP:cytidine 5-phosphotransferase Pyrimidine metabolism EC:2.7.1.48 | Cytidine + dUTP <=> proton + CMP + dUDP | cytosol | 2.7.1.48 | UCK1 or UCK2 | 11306702, 9923963
dUTP:uridine 5-phosphotransferase Pyrimidine metabolism EC:2.7.1.48 | Uridine + dUTP <=> proton + dUDP + UMP | cytosol | 2.7.1.48 | (UCK1) or (UCK2) or (UCKL1) | 11306702, 11494055, 64250, 9923963
UMP kinase | ATP + UMP <=> ADP + UDP | cytosol | 2.7.4.14, 2.7.4.22, 2.7.4.4 | CMPK1 | -
UMP kinase (GTP) | GTP + UMP <=> UDP + GDP | cytosol | 2.7.4.14 | CMPK1 | 10462544, 11912132
cytidylate kinase (CMP),mitochondrial | ATP + CMP <=> ADP + CDP | mitochondrion | 2.7.4.14, 2.7.4.25 | CMPK2 | 17999954
nucleoside-diphosphate kinase (ATP:CDP), mitochondrial | ATP + CDP <=> ADP + CTP | mitochondrion | 2.7.4.6 | (NME4) or (NME6) | 9099850
cytidylate kinase (CMP),nuclear | ATP + CMP <=> CDP + ADP | nucleus | 2.7.4.14 | CMPK1 | 10462544, 11912132
cytidylate kinase (CMP,dGTP),nuclear | CMP + dGTP <=> CDP + dGDP | nucleus | 2.7.4.14 | CMPK1 | 10462544, 11912132
cytidylate kinase (dCMP,CTP),nuclear | CTP + dCMP <=> CDP + dCDP | nucleus | 2.7.4.14 | CMPK1 | 10462544, 11912132
cytidylate kinase (CMP),nuclear | CMP + GTP <=> CDP + GDP | nucleus | 2.7.4.14 | CMPK1 | 10462544
cytidylate kinase (CMP,CTP),nuclear | CTP + CMP <=> 2 CDP | nucleus | 2.7.4.14 | CMPK1 | 10462544, 11912132
cytidylate kinase (CMP,UTP),nuclear | CMP + UTP <=> CDP + UDP | nucleus | 2.7.4.14 | CMPK1 | 10462544, 11912132
cytidylate kinase (CMP,dATP),nuclear | CMP + dATP <=> CDP + dADP | nucleus | 2.7.4.14 | CMPK1 | 10462544, 11912132
cytidylate kinase (CMP,dCTP),nuclear | CMP + dCTP <=> CDP + dCDP | nucleus | 2.7.4.14 | CMPK1 | 10462544, 11912132
nucleoside-diphosphate kinase (ATP:CDP),nuclear | ATP + CDP <=> CTP + ADP | nucleus | 2.7.4.6 | (NME2 and NME1) or (NME1 and NME2) | 7050910
UMP kinase (CTP),nuclear | CTP + UMP <=> CDP + UDP | nucleus | 2.7.4.14 | CMPK1 | 10462544, 11912132
cytidylate kinase (dCMP,dGTP),nuclear | dGTP + dCMP <=> dGDP + dCDP | nucleus | 2.7.4.14 | CMPK1 | 10462544, 11912132
cytidylate kinase (dCMP,dCTP),nuclear | dCMP + dCTP <=> 2 dCDP | nucleus | 2.7.4.14 | CMPK1 | 10462544, 11912132
cytidylate kinase (dCMP,dATP),nuclear | dCMP + dATP <=> dCDP + dADP | nucleus | 2.7.4.14 | CMPK1 | 10462544, 11912132
nucleoside-diphosphate kinase (ATP:dADP), nuclear | ATP + dADP <=> dATP + ADP | nucleus | 2.7.4.6 | (NME2 and NME1) or (NME1 and NME2) | 7050910
UMP kinase (dATP),nuclear | dATP + UMP <=> dADP + UDP | nucleus | 2.7.4.14 | CMPK1 | 10462544, 11912132
cytidylate kinase (dCMP,CTP),nuclear | dCMP + UTP <=> dCDP + UDP | nucleus | 2.7.4.14 | CMPK1 | 10462544, 11912132
cytidylate kinase (dCMP),nuclear | ATP + dCMP <=> dCDP + ADP | nucleus | 2.7.4.14 | CMPK1 | 10462544, 11912132
cytidylate kinase (dCMP,GTP),nuclear | dCMP + GTP <=> dCDP + GDP | nucleus | 2.7.4.14 | CMPK1 | 10462544, 11912132
nucleoside-diphosphate kinase (ATP:dCDP), nuclear | ATP + dCDP <=> dCTP + ADP | nucleus | 2.7.4.6 | (NME2 and NME1) or (NME1 and NME2) | 7050910
UMP kinase (dCTP),nuclear | dCTP + UMP <=> dCDP + UDP | nucleus | 2.7.4.14 | CMPK1 | 10462544, 11912132
nucleoside-diphosphate kinase (ATP:dGDP), nuclear | ATP + dGDP <=> dGTP + ADP | nucleus | 2.7.4.6 | (NME2 and NME1) or (NME1 and NME2) | 7050910
UMP kinase (dGTP),nuclear | dGTP + UMP <=> dGDP + UDP | nucleus | 2.7.4.14 | CMPK1 | 10462544, 11912132
Deoxyadenosine deaminase, extracellular | proton + Water + 2-deoxyadenosine => Ammonium + Deoxyinosine | extracellular space | 3.5.4.4 | ADA | 12381379, 15016824
Deoxycytidine kinase, mitochondrial (ATP) | ATP + Deoxycytidine <=> proton + ADP + dCMP | mitochondrion | 2.7.1.74 | - | 265735
Deoxycytidine kinase, nuclear (ATP) | ATP + Deoxycytidine <=> proton + dCMP + ADP | nucleus | 2.7.1.74 | DCK | 10387103, 12535661, 9342341
Deoxycytidine kinase, nuclear (UTP) | UTP + Deoxycytidine <=> proton + dCMP + UDP | nucleus | 2.7.1.74 | DCK | 10387103, 12535661, 9342341
deoxycytidine deaminase, nuclear | Water + proton + Deoxycytidine => Ammonium + Deoxyuridine | nucleus | 3.5.4.14 | AICDA | 15087440
deoxyguanosine kinase | ATP + Deoxyguanosine => proton + ADP + dGMP | mitochondrion | 2.7.1.113 | (DGUOK) or (DGUOK) or (DGUOK) or (DGUOK) or (DGUOK) | 12535661, 8692979
deoxyguanylate kinase (dGMP:dATP) (mitochondrial) | dATP + dGMP <=> dADP + dGDP | mitochondrion | 2.7.4.8 | - | -
nucleoside-diphosphate kinase (ATP:dADP), mitochondrial | ATP + dADP => ADP + dATP | mitochondrion | 2.7.4.6 | (NME4) or (NME6) | 9099850
nucleoside-diphosphate kinase (ATP:dGDP), mitochondrial | ATP + dGDP => ADP + dGTP | mitochondrion | 2.7.4.6 | (NME4) or (NME6) | 9099850
deoxyuridine kinase (ATP:Deoxyuridine) | ATP + Deoxyuridine => ADP + proton + dUMP | cytosol | 2.7.1.21 | (TK1) or (TK2) | 12535661, 9342341
deoxyuridine phosphorylase | hydrogenphosphate + Deoxyuridine <=> 2-Deoxy-D-ribose 1-phosphate + uracil | cytosol | 2.4.2.1, 2.4.2.2, 2.4.2.3 | (PNP) or (UPP2) | 11278417, 12849978, 6087295, 9305963
guanosine kinase (mitochondrial) | ATP + Guanosine => proton + ADP + GMP | mitochondrion | 2.7.1.73 | - | -
guanylate kinase (GMP:ATP), mitochondrial | ATP + GMP <=> ADP + GDP | mitochondrion | 2.7.4.8 | GUK1 | 17727616
guanylate cyclase | GTP => 3',5'-cyclic GMP(1-) + Diphosphate | cytosol | 4.6.1.2 | (GUCY1A2 and GUCY1B1) or (NPR2) or (GUCY1A1 and GUCY1B2) or (GUCY2F) or (NPR2) or (GUCY2C) or (NPR1) or (GUCY1A2 and GUCY1B2) or (GUCY2D) or (GUCY1A1 and GUCY1B1) | 10449911, 10777682, 11565546, 11851379, 1352257, 14748740, 15371450, 7601467, 7761400, 7777544, 7954658, 8838319, 9097965, 9742212
3',5'-cyclic-nucleotide phosphodiesterase | Water + 3',5'-cyclic GMP(1-) => proton + GMP | cytosol | 3.1.4.17 | (PDE3A) or (PDE6C) or (PDE9A) or (PDE11A) or (PDE9A) or (PDE1A) or (PDE9A) or (PDE9A) or (PDE5A) or (PDE10A) or (PDE9A) or (PDE6A and PDE6B and PDE6H) or (PDE3B) or (PDE9A) or (PDE9A) or (PDE1C) or (PDE1A) or (PDE2A) or (PDE9A) or (PDE1B) or (PDE9A) or (PDE9A) or (PDE9A) or (PDE5A) or (PDE9A) or (PDE9A) or (PDE9A) or (PDE9A) or (PDE3B) or (PDE5A) or (PDE9A) or (PDE6A and PDE6C and PDE6B and PDE6D and PDE6G) or (PDE9A) | 10952971, 12038792, 12135876, 12154085, 12565835, 14527714, 14604994, 15147193, 15272012, 15480303, 8786098, 8884271, 9210593, 9419816, 9624146, 9716380
insosine kinase, mitochondrial | ATP + Inosine => proton + ADP + IMP | mitochondrion | 2.7.1.73 | - | -
nucleoside-diphosphatase (IDP), extracellular | Water + IDP(3-) => proton + hydrogenphosphate + IMP | extracellular space | 3.6.1.6 | (CANT1) or (ENTPD1) or (ENTPD8) or (ENTPD3) | 12234496, 12600208
nucleoside-diphosphatase (GDP), extracellular | Water + GDP => proton + hydrogenphosphate + GMP | extracellular space | 3.6.1.6 | (CANT1) or (ENTPD1) or (ENTPD8) or (ENTPD3) | 12234496, 12600208
5'-nucleotidase (GMP), extracellular | Water + GMP => hydrogenphosphate + Guanosine | extracellular space | 3.1.3.5 | (NT5E) or (NT5C) | 16325434
nucleoside-diphosphatase (UDP), endoplasmic reticulum | Water + UDP => proton + hydrogenphosphate + UMP | endoplasmic reticulum | 3.6.1.6 | (CANT1) or (ENTPD5) or (ENTPD4) | 10369669
nucleoside-diphosphatase (UDP), extracellular | Water + UDP => proton + hydrogenphosphate + UMP | extracellular space | 3.6.1.6 | (CANT1) or (ENTPD1) or (ENTPD8) or (ENTPD3) | 12600208
5'-nucleotidase (UMP), extracellular | Water + UMP => hydrogenphosphate + Uridine | extracellular space | 3.1.3.5 | NT5E | 2840110
nucleoside-diphosphatase (UDP), Golgi apparatus | UDP + Water => proton + hydrogenphosphate + UMP | Golgi apparatus | 3.6.1.6 | ENTPD4 | 10393803, 10858452, 9556635
nucleoside-diphosphatase (UTP), extracellular | Water + UTP => proton + hydrogenphosphate + UDP | extracellular space | 3.6.1.6 | (CANT1) or (ENTPD1) or (ENTPD8) or (ENTPD3) | 12234496, 12600208
nucleoside-diphosphate kinase (ATP:GDP) | ATP + GDP <=> ADP + GTP | cytosol | 2.7.4.6 | (NME3) or (NME6) or (NME2 and NME1) or (NME7) or (NME2 and NME1) or (NME7) | -
nucleoside-diphosphate kinase (ATP:dIDP) | ATP + dIDP <=> ADP + dITP(4-) | cytosol | 2.7.4.6 | (NME3) or (NME2 and NME1) or (NME6) or (NME7) or (NME7) or (NME2 and NME1) | 7050910
Nucleoside triphosphate pyrophosphorylase (ditp) | Water + dITP(4-) => proton + Diphosphate + 2'-deoxyinosine 5'-phosphate(2-) | cytosol | 3.6.1.19 | (ITPA) or (ITPA) | 11278832
5'-nucleotidase (dIMP) | Water + 2'-deoxyinosine 5'-phosphate(2-) => hydrogenphosphate + Deoxyinosine | cytosol | 3.1.3.5 | (NT5C) or (PHEX) | 10899995
nucleoside-diphosphate kinase (ATP:dIDP), mitochondrial | ATP + dIDP <=> ADP + dITP(4-) | mitochondrion | 2.7.4.6 | NME4 | 9099850
nucleoside-diphosphate kinase (ATP:dIDP), nuclear | ATP + dIDP <=> ADP + dITP(4-) | nucleus | 2.7.4.6 | (NME2 and NME1) or (NME1 and NME2) | 7050910
nucleoside-diphosphate kinase (ATP:GDP), mitochondrial | ATP + GDP <=> ADP + GTP | mitochondrion | 2.7.4.6 | (NME4) or (NME6) | 9099850
nucleoside-diphosphate kinase (ATP:GDP), nuclear | ATP + GDP <=> ADP + GTP | nucleus | 2.7.4.6 | (NME2 and NME1) or (NME1 and NME2) | 15242782
nucleoside-diphosphate kinase (ATP:UDP), mitochondrial | ATP + UDP <=> ADP + UTP | mitochondrion | 2.7.4.6 | NME4 | 9099850
nucleoside-diphosphate kinase (ATP:UDP), nuclear | ATP + UDP <=> UTP + ADP | nucleus | 2.7.4.6 | (NME2 and NME1) or (NME1 and NME2) | -
UMP kinase (UTP),nuclear | UTP + UMP <=> 2 UDP | nucleus | 2.7.4.14 | CMPK1 | 10462544, 11912132
nucleoside-diphosphate kinase (ATP:dTDP), mitochondrial | ATP + dTDP => ADP + dTTP | mitochondrion | 2.7.4.6 | NME4 | 9099850
nucleoside-diphosphate kinase (ATP:dTDP), nuclear | ATP + dTDP <=> ADP + dTTP | nucleus | 2.7.4.6 | (NME2 and NME1) or (NME1 and NME2) | 7050910
nucleoside-diphosphate kinase (ATP:dUDP), nuclear | ATP + dUDP <=> ADP + dUTP | nucleus | 2.7.4.6 | (NME2 and NME1) or (NME1 and NME2) | 7050910
dUTP diphosphatase, nuclear | Water + dUTP => Diphosphate + proton + dUMP | nucleus | 3.6.1.23 | DUT | 12799180, 8631816, 9070952
nucleoside-diphosphate kinase (ATP:dCDP), mitochondrial | ATP + dCDP => ADP + dCTP | mitochondrion | 2.7.4.6 | NME4 | 9099850
nucleoside-diphosphate kinase (ATP:IDP) | ATP + IDP(3-) <=> ADP + ITP(3-) | cytosol | 2.7.4.6 | (NME3) or (NME2 and NME1) or (NME6) or (NME7) or (NME7) or (NME2 and NME1) | -
Nucleoside triphosphate pyrophosphorylase (itp) | Water + ITP(3-) => proton + Diphosphate + IMP | cytosol | 3.6.1.19 | (ITPA) or (ITPA) | 11278832
nucleoside-diphosphate kinase (ATP:IDP), mitochondrial | ATP + IDP(3-) <=> ADP + ITP(3-) | mitochondrion | 2.7.4.6 | NME4 | 9099850
nucleoside-diphosphate kinase (ATP:IDP), nuclear | ATP + IDP(3-) <=> ADP + ITP(3-) | nucleus | 2.7.4.6 | (NME2 and NME1) or (NME1 and NME2) | -
5'-nucleotidase (UMP), mitochondrial | Water + UMP => hydrogenphosphate + Uridine | mitochondrion | 3.1.3.5 | NT5M | 10899995
5'-nucleotidase (CMP), extracellular | Water + CMP => hydrogenphosphate + Cytidine | extracellular space | 3.1.3.5 | (NT5E) or (NT5C) | 8450671
5'-nucleotidase (AMP) | Water + AMP => hydrogenphosphate + Adenosine | cytosol | 3.1.3.5 | (NT5C2) or (NT5C1B) or (NT5C1B) or (NT5C) or (NT5C1A) or (NT5C3A) | 11133996
adenosine kinase | ATP + Adenosine => ADP + proton + AMP | cytosol | 2.7.1.20, 2.7.1.74 | (ADK) or (ADK) | -
5'-nucleotidase (AMP), extracellular | Water + AMP => Adenosine + hydrogenphosphate | extracellular space | 3.1.3.5 | (NT5E) or (NT5C) | 14578500
nucleoside-triphosphatase (GTP) | Water + GTP => proton + hydrogenphosphate + GDP | extracellular space | 3.6.1.15 | (CANT1) or (ENTPD1) or (ENTPD8) or (ENTPD3) | 12234496, 12600208
Nucleoside triphosphate pyrophosphorylase (xtp) | Water + XTP => proton + Diphosphate + Xanthosine 5'-phosphate | cytosol | 3.6.1.19 | (ITPA) or (ITPA) | 11278832
3',5'-cyclic-nucleotide phosphodiesterase,Golgi | Water + 3',5'-cyclic AMP(1-) => proton + AMP | Golgi apparatus | 3.1.4.17 | PDE10A | -
3',5'-cyclic-nucleotide phosphodiesterase, Golgi | Water + 3',5'-cyclic GMP(1-) => proton + GMP | Golgi apparatus | 3.1.4.17 | PDE10A | 14604994
3',5'-cyclic-nucleotide phosphodiesterase, Nucleus | 3',5'-cyclic GMP(1-) + Water => proton + GMP | nucleus | 3.1.4.17 | PDE9A | 12565835, 14527714, 9624146
sulfate adenylyltransferase | ATP + proton + sulfate => Diphosphate + 5'-adenylyl sulfate(2-) | cytosol | 2.7.7.4 | (PAPSS2) or (PAPSS1) | 11931637, 12716056
adenylyl-sulfate kinase | ATP + 5'-adenylyl sulfate(2-) => ADP + proton + (2R,3S,4R,5R)-5-(6-amino-9H-purin-9-yl)-4-hydroxy-2-({[(sulfonatooxy)phosphinato]oxy}methyl)oxolan-3-yl phosphate | cytosol | 2.7.1.25 | (PAPSS2) or (PAPSS1) | 11931637, 12716056
3',5'-bisphosphate nucleotidase (paps) | Water + (2R,3S,4R,5R)-5-(6-amino-9H-purin-9-yl)-4-hydroxy-2-({[(sulfonatooxy)phosphinato]oxy}methyl)oxolan-3-yl phosphate => hydrogenphosphate + 5'-adenylyl sulfate(2-) | cytosol | 3.1.3.7 | BPNT1 | 10224133
thymidine kinase (ATP:thymidine) | ATP + Thymidine => ADP + proton + dTMP | cytosol | 2.7.1.145, 2.7.1.21 | (TK2) or (TK1) | -
thioredoxin reductase (NADPH) | proton + Nicotinamide adenine dinucleotide phosphate - reduced + Oxidized thioredoxin => Nicotinamide adenine dinucleotide phosphate + Reduced thioredoxin | mitochondrion | 1.8.1.9 | (TXNRD3) or (TXNRD2) or (TXNRD2) or (TXNRD2) | 10215850, 11259642, 12705894
UMP kinase (GTP),nuclear | GTP + UMP <=> UDP + GDP | nucleus | 2.7.4.14 | CMPK1 | 10462544, 11912132
UMP kinase (mitochondrial, ATP) | ATP + UMP <=> ADP + UDP | mitochondrion | 2.7.4.14, 2.7.4.22, 2.7.4.4 | - | 17999954
UMP kinase, nuclear | ATP + UMP <=> UDP + ADP | nucleus | 2.7.4.14 | CMPK1 | 10462544, 11912132
Hypoxanthine:oxygen oxidoreductase Purine metabolism EC:1.17.3.2 | Water + O2 + Hypoxanthine => Hydrogen peroxide + Xanthine | cytosol | 1.17.3.2 | XDH | 11993848, 1643670, 3010873, 8343533
Deoxyadenosine deaminase | Water + proton + 2-deoxyadenosine => Ammonium + Deoxyinosine | cytosol | 3.5.4.4 | ADA | 12381379, 15016824
deoxyadenosine kinase | ATP + 2-deoxyadenosine => ADP + proton + dAMP(2-) | cytosol | 2.7.1.76 | - | 6317685
5'-nucleotidase (dAMP) | Water + dAMP(2-) => hydrogenphosphate + 2-deoxyadenosine | cytosol | 3.1.3.5 | (NT5C2) or (NT5C) or (NT5C1B) or (NT5C1B) or (NT5C1A) or (NT5C3A) or (NT5E) | 8450671
deoxyuridine kinase (ATP:Deoxyuridine), mitochondrial | ATP + Deoxyuridine => proton + ADP + dUMP | mitochondrion | 2.7.1.21 | TK2 | 12535661, 9342341
5'-nucleotidase (dUMP),mitochondrial | Water + dUMP => hydrogenphosphate + Deoxyuridine | mitochondrion | 3.1.3.5 | NT5M | 10899995
uridylate kinase (dUMP), mitochondrial | ATP + dUMP <=> ADP + dUDP | mitochondrion | 2.7.4.13, 2.7.4.4, 2.7.4.9 | DTYMK | 17999954
nucleoside-diphosphate kinase (ATP:dUDP), mitochondrial | ATP + dUDP <=> ADP + dUTP | mitochondrion | 2.7.4.6 | (NME4) or (NME6) | 9099850
dUTP diphosphatase | Water + dUTP => proton + Diphosphate + dUMP | mitochondrion | 3.6.1.23 | (DUT) or (ITPA) | 12799180, 8631816, 9070952
5'-nucleotidase (dTMP), mitochondrial | Water + dTMP => hydrogenphosphate + Thymidine | mitochondrion | 3.1.3.5 | NT5M | 10899995
thymidine kinase (ATP:thymidine) | ATP + Thymidine => proton + ADP + dTMP | mitochondrion | 2.7.1.21 | TK2 | 12535661, 9342341
5'-nucleotidase (dGMP) | Water + dGMP => hydrogenphosphate + Deoxyguanosine | cytosol | 3.1.3.5 | (NT5C2) or (NT5C) or (NT5C1B) or (NT5C1B) or (NT5C1A) or (NT5C3A) or (NT5E) | 10899995
ATP:deoxyguanosine 5-phosphotransferase Purine metabolism EC:2.7.1.113 | ATP + Deoxyguanosine => ADP + proton + dGMP | cytosol | 2.7.1.113 | DGUOK | 15748706

Genes: AK7, AK1, AK5, AK2, AK4, AK3, ADCY6, ADCY10, ADCY3, ADCY8, ADCY2, ADCY7, ADCY1, ADCY4, ADCY9, ADCY5, ADK, NUDT5, NUDT9, PAPSS2, PAPSS1, ADSL, ADSS2, ADSS1, AMPD2, AMPD1, AMPD3, NUDT2, ENTPD2, ENTPD1, ENTPD3, ENTPD6, ENTPD5, ENTPD8, BPNT1, CTPS1, CTPS2, UCK2, UCK1, AICDA, CMPK1, CMPK2, ADA, DCK, GUK1, DGUOK, DTYMK, TK1, TK2, PNP, UPP2, DUT, ITPA, GMPR, GMPR2, GMPS, GUCY1A2, GUCY1B1, NPR2, GUCY1A1, GUCY1B2, GUCY2F, GUCY2C, NPR1, GUCY2D, IMPDH1, IMPDH2, CANT1, DCTPP1, ENTPD4, NME3, NME6, NME2, NME1, NME7, NME4, NT5C2, NT5C, NT5C1B, NT5C1A, NT5C3A, NT5E, PHEX, NT5M, PDE3A, PDE4B, PDE8A, PDE1B, PDE7A, PDE4C, PDE1C, PDE4D, PDE1A, PDE3B, PDE10A, PDE4A, PDE2A, PDE7B, PDE11A, PDE8B, PDE6C, PDE9A, PDE5A, PDE6A, PDE6B, PDE6H, PDE6D, PDE6G, RRM1, RRM2, RRM2B, TYMS, TXNRD1, TXNRD3, TXNRD2, 100507855.1, XDH, UCKL1

Subsystem: Nucleotide interconversion